Cardiolipin Biosynthesis CL(i-12:0/i-19:0/i-12:0/i-24:0) (SMP0053449, PW054357)

Organism: Homo sapiens
Category: Disease

Summary:
Cardiolipin (CL) is an important component of the inner mitochondrial membrane where it constitutes about 20% of the total lipid composition. It is essential for the optimal function of numerous enzymes that are involved in mitochondrial energy metabolism. (Wikipedia) Cardiolipin biosynthesis occurs mainly in the mitochondria, but there also exists an alternative synthesis route for CDP-diacylglycerol that takes place in the endoplasmic reticulum. This second route may supplement this pathway. All membrane-localized enzymes are coloured dark green in the image. First, dihydroxyacetone phosphate (or glycerone phosphate) from glycolysis is used by the cytosolic enzyme glycerol-3-phosphate dehydrogenase [NAD(+)] to synthesize sn-glycerol 3-phosphate. Second, the mitochondrial outer membrane enzyme glycerol-3-phosphate acyltransferase esterifies an acyl-group to the sn-1 position of sn-glycerol 3-phosphate to form 1-acyl-sn-glycerol 3-phosphate (lysophosphatidic acid or LPA). Third, the enzyme 1-acyl-sn-glycerol-3-phosphate acyltransferase converts LPA into phosphatidic acid (PA or 1,2-diacyl-sn-glycerol 3-phosphate) by esterifying an acyl-group to the sn-2 position of the glycerol backbone. PA is then transferred to the inner mitochondrial membrane to continue cardiolipin synthesis. Fourth, magnesium-dependent phosphatidate cytidylyltransferase catalyzes the conversion of PA into CDP-diacylglycerol. Fifth, CDP-diacylglycerol--glycerol-3-phosphate 3-phosphatidyltransferase synthesizes phosphatidylglycerophosphate (PGP). Sixth, phosphatidylglycerophosphatase and protein-tyrosine phosphatase dephosphorylates PGP to form phosphatidylglycerol (PG). Last, cardiolipin synthase catalyzes the synthesis of cardiolipin by transferring a phosphatidyl group from a second CDP-diacylglycerol to PG. It requires a divalent metal cation cofactor. Newly synthesized cardiolipins undergo remodeling, a process carried out by the enzyme tafazzin. A mutated tafazzin gene disrupts this post-synthetic remodeling and causes Barth syndrome (BTHS), an X-linked human disease (PMID: 16973164). BTHS patients seem to lack acyl specificity and consequently, many potential cardiolipin species can exist (PMID: 16226238).

Reactions:
1. NADH + Dihydroxyacetone phosphate + Hydrogen Ion => NAD + Glycerol 3-phosphate; enzyme: Glycerol-3-phosphate dehydrogenase [NAD(+)], cytoplasmic (GPD1)
2. Isododecanoyl-CoA + Glycerol 3-phosphate => Coenzyme A + LPA(i-12:0/0:0); enzyme: Glycerol-3-phosphate acyltransferase 1, mitochondrial (GPAM)
3. LPA(i-12:0/0:0) + Isononadecanoyl-CoA => Coenzyme A + PA(i-12:0/i-19:0); enzyme: 1-acyl-sn-glycerol-3-phosphate acyltransferase epsilon (AGPAT5)
4. Cytidine triphosphate + PA(i-12:0/i-19:0) => CDP-DG(i-12:0/i-19:0) + Pyrophosphate; enzyme: Phosphatidate cytidylyltransferase 2 (CDS2); EC 2.7.7.41
5. CDP-DG(i-12:0/i-19:0) + Glycerol 3-phosphate => Cytidine monophosphate + PGP(i-12:0/i-19:0); enzyme: CDP-diacylglycerol--glycerol-3-phosphate 3-phosphatidyltransferase, mitochondrial (PGS1); EC 2.7.8.5
6. Water + PGP(i-12:0/i-19:0) => PG(i-12:0/i-19:0) + Phosphate; enzyme: Phosphatidylglycerophosphatase and protein-tyrosine phosphatase 1 (PTPMT1)
7. CDP-DG(i-12:0/i-24:0) + PG(i-12:0/i-19:0) => Cytidine monophosphate + CL(i-12:0/i-19:0/i-12:0/i-24:0); enzyme: Cardiolipin synthase (CRLS1)

Linked pathways:
Glycolysis via Dihydroxyacetone phosphate

Proteins:
Phosphatidate cytidylyltransferase 2 (CDS2, O95674); Cardiolipin synthase (CRLS1, Q9UJA2); CDP-diacylglycerol--glycerol-3-phosphate 3-phosphatidyltransferase, mitochondrial (PGS1, Q32NB8); Glycerol-3-phosphate acyltransferase 1, mitochondrial (GPAM, Q9HCL2); Glycerol-3-phosphate dehydrogenase [NAD(+)], cytoplasmic (GPD1, P21695); Phosphatidylglycerophosphatase and protein-tyrosine phosphatase 1 (PTPMT1, Q8WUK0); 1-acyl-sn-glycerol-3-phosphate acyltransferase epsilon (AGPAT5, Q9NUQ2)

Metabolites:
CDP-DG(i-12:0/i-19:0); CDP-DG(i-12:0/i-24:0); CL(i-12:0/i-19:0/i-12:0/i-24:0); Coenzyme A; Cytidine monophosphate; Cytidine triphosphate; Dihydroxyacetone phosphate; Glycerol 3-phosphate; Hydrogen Ion; Isododecanoyl-CoA; Isononadecanoyl-CoA; LPA(i-12:0/0:0); NAD; NADH; PA(i-12:0/i-19:0); PG(i-12:0/i-19:0); PGP(i-12:0/i-19:0); Phosphate; Pyrophosphate; Water

References:
PMID 16678169, PMID 21173190, PMID 22409430, PMID 18238778, PMID 16460752, PMID 24549054, PMID 7772607, PMID 14702039, PMID 17974005